A KEGG organism pathway
Organism: Enterobacter hormaechei subsp. xiangfangensis (Prokaryotes > Bacteria > Enterobacteria > Enterobacter)
Genes are placed on KEGG's reference pathway by orthology. The organism may not use every step.

## Reactions
- L-Arginine <=> D-Arginine (R00567, EC 5.1.1.10). Catalysed by amino-acid racemase: BFV63_17855.
- L-Alanine <=> D-Alanine (R00401, EC 5.1.1.1). Catalysed by alanine racemase: BFV63_01565, BFV63_12955.
- D-Alanine => D-Alanyl-D-alanine. ATP + 2 D-Alanine <=> ADP + Orthophosphate + D-Alanyl-D-alanine (R01150, EC 6.3.2.4). Catalysed by D-alanine-D-alanine ligase: ddl (BFV63_03650), BFV63_04650.
- L-Glutamine <=> D-Glutamine (R00579, EC 5.1.1.10). Catalysed by amino-acid racemase: BFV63_17855.
- D-Glutamine => D-Glutamate. D-Glutamine + H2O <=> D-Glutamate + Ammonia (R01579, EC 3.5.1.2). Catalysed by glutaminase: BFV63_10930.
- D-Glutamate => UDP-N-acetylmuramoyl-L-alanyl-D-glutamate. ATP + UDP-N-acetylmuramoyl-L-alanine + D-Glutamate <=> ADP + Orthophosphate + UDP-N-acetylmuramoyl-L-alanyl-D-glutamate (R02783, EC 6.3.2.9). Catalysed by UDP-N-acetylmuramoylalanine--D-glutamate ligase: murD (BFV63_03630).
- N-Acetyl-D-glutamate <=> N-Acetyl-L-glutamate (R13097, EC 5.1.1.25). Catalysed by L-Ala-D/L-Glu epimerase / N-acetyl-D-glutamate racemase: BFV63_11975.
- L-Glutamate <=> D-Glutamate (R00260, EC 5.1.1.3). Catalysed by glutamate racemase: BFV63_21455.
- L-Serine <=> D-Serine (R00589, EC 5.1.1.10). Catalysed by amino-acid racemase: BFV63_17855.
- D-Serine <=> Pyruvate. D-Serine <=> Pyruvate + Ammonia (R00221, EC 4.3.1.18). Catalysed by D-serine dehydratase: BFV63_00115.
- L-Ornithine <=> D-Ornithine (R00672, EC 5.1.1.10). Catalysed by amino-acid racemase: BFV63_17855.
- D-Phenylalanine => Phenylpyruvate. D-Phenylalanine + H2O + Quinone <=> Phenylpyruvate + Ammonia + Hydroquinone (R01374, EC 1.4.5.1). Catalysed by D-amino-acid dehydrogenase: BFV63_12960.
- L-Cysteine <=> D-Cysteine (R00903, EC 5.1.1.10). Catalysed by amino-acid racemase: BFV63_17855.
- D-Cysteine => Pyruvate. D-Cysteine + H2O <=> Hydrogen sulfide + Ammonia + Pyruvate (R01874, EC 4.4.1.15). Catalysed by D-cysteine desulfhydrase: BFV63_13755.
- LL-2,6-Diaminoheptanedioate <=> meso-2,6-Diaminoheptanedioate (R02735, EC 5.1.1.7). Catalysed by diaminopimelate epimerase: BFV63_00925.
- meso-2,6-Diaminoheptanedioate => L-Lysine. meso-2,6-Diaminoheptanedioate <=> L-Lysine + CO2 (R00451, EC 4.1.1.20). Catalysed by diaminopimelate decarboxylase: BFV63_17845.
- L-Lysine <=> D-Lysine (R00460, EC 5.1.1.10). Catalysed by amino-acid racemase: BFV63_17855.

## Compounds on the reference map, across all species
Pyruvate; L-Glutamate; 2-Oxoglutarate; Oxaloacetate; Glycine; L-Alanine; L-Lysine; L-Aspartate; L-Arginine; L-Glutamine; L-Serine; L-Methionine; L-Ornithine; L-Phenylalanine; Acetaldehyde; L-Cysteine; D-Alanine; Putrescine; L-Histidine; L-Proline; Phenylpyruvate; L-Threonine; D-Glutamate; D-Aspartate; 5-Aminopentanoate; 2,5-Dioxopentanoate; D-Ornithine; N-Acetyl-L-glutamate; LL-2,6-Diaminoheptanedioate; meso-2,6-Diaminoheptanedioate; UDP-N-acetylmuramoyl-L-alanyl-D-glutamate; D-Lysine; D-Serine; D-Proline; D-Arginine; D-Cysteine; D-Glutamine; D-Threonine; D-Methionine; D-Alanyl-D-alanine; 5-Amino-2-oxopentanoic acid; Hydroxyproline; 4-Methylthio-2-oxobutanoic acid; Bacitracin; Cadaverine; D-Lombricine; 5-Oxo-D-proline; D-Phenylalanine; N-Phospho-D-lombricine; 6-Amino-2-oxohexanoate; 2-Amino-4-oxopentanoic acid; cis-4-Hydroxy-D-proline; 1-Pyrroline-2-carboxylate; 5-Guanidino-2-oxopentanoate; 5-D-Glutamyl-D-glutamyl-peptide; (2R,4S)-2,4-Diaminopentanoate; O-D-Alanyl-poly(ribitol phosphate); 1-Pyrroline-4-hydroxy-2-carboxylate; D-Alanyl-alanyl-poly(glycerolphosphate); (2R,5S)-2,5-Diaminohexanoate; N-Acetyl-D-phenylalanine; 2-Amino-5-oxohexanoate; Linatine; 2-Oxo-4-hydroxy-5-aminovalerate; Pyrrole-2-carboxylate; D-Histidine; Staphylopine; (2S)-2-Amino-4-{[(1R)-1-carboxy-2-(1H-imidazol-4-yl)ethyl]amino}butanoate; N-Acetyl-D-glutamate

This pathway is D-Amino acid metabolism - Enterobacter hormaechei subsp. xiangfangensis.
KEGG pathway exf00470
Class: Metabolism > Metabolism of other amino acids

## Related pathways
- Glycolysis / Gluconeogenesis; Citrate cycle (TCA cycle); Alanine, aspartate and glutamate metabolism; Glycine, serine and threonine metabolism; Cysteine and methionine metabolism; Lysine biosynthesis; Lysine degradation; Arginine and proline metabolism; Histidine metabolism; Phenylalanine metabolism; Peptidoglycan biosynthesis; Pyruvate metabolism
